One subsystem of AGORA2 Enterococcus faecalis V587, a genome-scale metabolic model of Enterococcus faecalis V587, version 2.01: 12 reactions and 16 genes.

1. N-Acetylglucosamine Kinase, EC 2.7.1.59
   N-acetyl-D-glucosamine + ATP → N-acetyl-D-glucosamine 6-phosphate(2-) + ADP + H+  (cytosol)

2. N-Acetylglucosamine-6-Phosphate Deacetylase, EC 3.5.1.25
   N-acetyl-D-glucosamine 6-phosphate(2-) + H2O → Acetate + D-Glucosamine 6-phosphate  (cytosol)
   Genes: UCK_RS18295 or UCK_RS10010

3. Glucosamine-6-Phosphate Deaminase, EC 3.5.99.6
   D-Glucosamine 6-phosphate + H2O → D-Fructose 6-phosphate + Ammonium  (cytosol)
   Genes: UCK_RS05170 or UCK_RS05095

4. Glutamine-Fructose-6-Phosphate Transaminase, EC 2.6.1.16
   D-Fructose 6-phosphate + L-glutamine → D-Glucosamine 6-phosphate + L-glutamate  (cytosol)
   Genes: 1158623.3.1817.peg

5. N-acetylmannosamine 6-phosphate epimerase, EC 5.1.3.9
   N-acetyl-D-mannosamine 6-phosphate(2-) ⇌ N-acetyl-D-glucosamine 6-phosphate(2-)  (cytosol)
   Genes: UCK_RS06015

6. UDP-N-Acetylglucosamine Diphosphorylase, EC 2.7.7.23
   N-Acetyl-D-glucosamine 1-phosphate + H+ + UTP → Diphosphate + UDP-N-acetyl-alpha-D-glucosamine(2-)  (cytosol)
   Genes: 1158623.3.2979_5_4.peg

7. UDP-N-acetylglucosamine 2-epimerase, EC 5.1.3.14
   UDP-N-acetyl-alpha-D-glucosamine(2-) ⇌ UDP-N-acetyl-D-mannosamine  (cytosol)
   Genes: UCK_RS17670

8. beta-1,4-N-acetylmannosaminyltransferase, EC 2.4.1.187
   UDP-N-acetyl-D-mannosamine + Undecaprenyl diphospho N-acetyl-glucosamine ⇌ N-Acetyl-beta-D-mannosaminyl-1,4-N-acetyl-D- glucosaminyldiphosphoundecaprenol + H+ + UDP  (cytosol)
   Genes: UCK_RS09320

9. UDP-N-acetyl-D-glucosamine 2-epimerase (Hydrolysis), EC 3.2.1.183, 5.1.3.14, 5.1.3.7
   H2O + UDP-N-acetyl-alpha-D-glucosamine(2-) ⇌ N-acetyl-D-mannosamine + H+ + UDP  (cytosol)
   Genes: UCK_RS17670

10. UDP-N-Acetylglucosamine 4-Epimerase, EC 5.1.3.7
   UDP-N-acetyl-alpha-D-glucosamine(2-) ⇌ UDP-N-acetyl-D-galactosamine(2-)  (cytosol)
   Genes: UCK_RS17015 or UCK_RS06545 or UCK_RS08815 or UCK_RS14115

11. UDP-N-acetylglucosamine 1-carboxyvinyltransferase (EC 2.5.1.7)
   Phosphoenolpyruvate + UDP-N-acetyl-alpha-D-glucosamine(2-) ⇌ phosphate + UDP-N-acetyl-3-O-(1-carboxyvinyl)-D-glucosamine  (cytosol)
   Genes: UCK_RS09300 or UCK_RS16200

12. UDPgalactopyranose mutase, EC 5.4.99.9
   UDP-D-galactose(2-) → UDP-D-galacto-1,4-furanose  (cytosol)
   Genes: UCK_RS15630

Genes: UCK_RS18295, UCK_RS10010, UCK_RS06015, UCK_RS05170, UCK_RS05095, 1158623.3.1817.peg, UCK_RS09320, UCK_RS17670, UCK_RS17015, UCK_RS06545, UCK_RS08815, UCK_RS14115, UCK_RS09300, UCK_RS16200, 1158623.3.2979_5_4.peg, UCK_RS15630

Subsystem: Aminosugar metabolism